Valine, leucine, and isoleucine metabolism in Salmonella enterica enterica sv Typhimurium LT2
Subsystem of AGORA 1.03 Salmonella enterica enterica sv Typhimurium LT2, a genome-scale metabolic model of Salmonella enterica enterica sv Typhimurium LT2. It holds 31 reactions and 27 genes.

reaction | equation | compartment | EC | gene rule | PMID
DHAD1: dihydroxy-acid dehydratase (2,3-dihydroxy-3-methylbutanoate) | (R)-2,3-Dihydroxy-3-methylbutanoate → 3-methyl-2-oxobutanoate + H2O | cytosol | 4.2.1.9 | 946034.3.peg.143 or (946034.3.peg.1463 and 946034.3.peg.1464) | -
3MOBS: 3-methyl-2-oxobutanoate synthase | 3-Carboxy-3-hydroxy-4-methylpentanoate + CoA + H+ ⇌ 3-methyl-2-oxobutanoate + Acetyl-CoA + H2O | cytosol | - | 99287.1.peg.111 | -
OIVD2: 2-oxoisovalerate dehydrogenase (acylating; 3-methyl-2-oxobutanoate) | 3-methyl-2-oxobutanoate + CoA + NAD+ → CO2 + isobutyryl-CoA(4-) + NADH | cytosol | 1.2.1.25 | - | -
VALTA: Valine Transaminase | 2-Oxoglutarate + L-valine ⇌ 3-methyl-2-oxobutanoate + L-glutamate(1-) | cytosol | 2.6.1.42, 2.6.1.6 | 99287.1.peg.3768 | -
VPAMTr: Valine-pyruvate aminotransferase, reversible | pyruvate + L-valine ⇌ 3-methyl-2-oxobutanoate + L-alanine | cytosol | 2.6.1.66 | 99287.1.peg.3541 | -
ILETA: Isoleucine Transaminase | 2-Oxoglutarate + L-isoleucine ⇌ 3-methyl-2-oxopentanoate + L-glutamate(1-) | cytosol | 2.6.1.42 | 99287.1.peg.3768 | -
OIVD3: 2-oxoisovalerate dehydrogenase (acylating; 3-methyl-2-oxopentanoate) | 3-methyl-2-oxopentanoate + CoA + NAD+ → 2-methylbutanoyl-CoA(4-) + CO2 + NADH | cytosol | 1.2.1, 1.2.1.25 | - | -
2MECOAOX: (S)-2-methylbutanoyl-coa[c]:acceptor 2,3-oxidoreductase | 2-methylbutanoyl-CoA(4-) + FAD ⇌ 2-methylcrotonoyl-CoA(4-) + FADH2 | cytosol | - | - | -
ACOAD20: (S)-2-methylbutanoyl-CoA:oxygen 2,3-oxidoreductase | 2 2-methylbutanoyl-CoA(4-) + O2 → 2 2-methylcrotonoyl-CoA(4-) + 2 H2O | cytosol | 1.3.99.2 | 99287.1.peg.299 | -
LEUTA: Leucine Transaminase | 2-Oxoglutarate + L-leucine ⇌ 4-methyl-2-oxopentanoate + L-glutamate(1-) | cytosol | 2.6.1.42, 2.6.1.6, 2.6.1.67 | 99287.12.peg.4125 | -
OIVD1r: 2-oxoisovalerate dehydrogenase (acylating; 4-methyl-2-oxopentaoate) | 4-methyl-2-oxopentanoate + CoA + NAD+ ⇌ CO2 + Isovaleryl-CoA + NADH | cytosol | 1.2.1, 1.2.1.25 | - | -
HIBD: 3 hydroxyisobutyrate dehydrogenase | 3-hydroxy-2-methylpropanoate + NAD+ → 2-methyl-3-oxopropanoate + H+ + NADH | cytosol | - | 99287.1.peg.2311 or 99287.1.peg.3842 | -
MMSAD1: methylmalonate-semialdehyde dehydrogenase | 2-methyl-3-oxopropanoate + CoA + NAD+ → CO2 + NADH + Propanoyl-CoA | cytosol | 1.2.1.27 | 99287.1.peg.4255 | -
IPMDr: 3-isopropylmalate dehydrogenase (EC 1.1.1.85) | 3-Carboxy-2-hydroxy-4-methylpentanoate + NAD+ ⇌ 3-Carboxy-4-methyl-2-oxopentanoate + H+ + NADH | cytosol | - | 99287.1.peg.110 | -
OMCDC: 2-Oxo-4-methyl-3-carboxypentanoate decarboxylation | 3-Carboxy-4-methyl-2-oxopentanoate + H+ → 4-methyl-2-oxopentanoate + CO2 | cytosol | 1.1.1.85 | - | -
IPPMIa: 3-isopropylmalate dehydratase | 3-Carboxy-2-hydroxy-4-methylpentanoate ⇌ 2-Isopropylmaleate + H2O | cytosol | 4.2.1.33 | (99287.1.peg.315 and 99287.1.peg.316) or (99287.1.peg.109 and 99287.1.peg.108) | -
IPPMIb: 2-isopropylmalate hydratase | 2-Isopropylmaleate + H2O ⇌ 3-Carboxy-3-hydroxy-4-methylpentanoate | cytosol | 4.2.1.33 | (99287.1.peg.108 and 99287.1.peg.109) or (99287.1.peg.315 and 99287.1.peg.316) | -
KARA1: ketol-acid reductoisomerase (2,3-dihydroxy-3-methylbutanoate) | (R)-2,3-Dihydroxy-3-methylbutanoate + NADP+ ⇌ (S)-2-Acetolactate + H+ + NADPH | cytosol | 1.1.1.383, 1.1.1.86 | 99287.1.peg.3774 | -
ACLS_b: 2-Acetolactate pyruvate-lyase (carboxylating) | (S)-2-Acetolactate + Thiamine diphosphate ⇌ Hydroxy ethyl Thiamin diphosphate + pyruvate | cytosol | 2.2.1.6 | (99287.1.peg.3766 and 946034.3.peg.1461) or (99287.1.peg.3669 and 99287.1.peg.3670) or (946034.3.peg.4525 and 946034.3.peg.4526) | -
ACHBPL: (S)-2-Aceto-2-hydroxybutanoate pyruvate-lyase (carboxylating) | 2-Oxobutanoate + Hydroxy ethyl Thiamin diphosphate ⇌ (S)-2-Aceto-2-hydroxybutanoate + Thiamine diphosphate | cytosol | - | (99287.1.peg.3766 and 946034.3.peg.1461) or (99287.1.peg.3669 and 99287.1.peg.3670) or (946034.3.peg.4525 and 946034.3.peg.4526) | -
2AHBUTI: (S)-2-Aceto-2-hydroxybutanoate isomerase | (S)-2-Aceto-2-hydroxybutanoate ⇌ (R)-3-Hydroxy-3-methyl-2-oxopentanoate | cytosol | - | 99287.1.peg.3774 | -
23DHMPO: (R)-2,3-Dihydroxy-3-methylpentanoate:NADP+ oxidoreductase | (R)-2,3-Dihydroxy-3-methylpentanoate + NADP+ ⇌ (R)-3-Hydroxy-3-methyl-2-oxopentanoate + H+ + NADPH | cytosol | - | 99287.1.peg.3774 | -
KARA2: ketol-acid reductoisomerase (2-Acetolactate) | (S)-2-Aceto-2-hydroxybutanoate + H+ + NADPH ⇌ (R)-2,3-Dihydroxy-3-methylpentanoate + NADP+ | cytosol | 1.1.1.86 | 99287.1.peg.3774 | -
DHAD2: Dihydroxy-acid dehydratase (2,3-dihydroxy-3-methylpentanoate) | (R)-2,3-Dihydroxy-3-methylpentanoate → 3-methyl-2-oxopentanoate + H2O | cytosol | 4.2.1.9 | 946034.3.peg.143 or (946034.3.peg.1463 and 946034.3.peg.1464) | -
ACLS_a: pyruvatethiamin diphosphate acetaldehydetransferase | H+ + pyruvate + Thiamine diphosphate → CO2 + Hydroxy ethyl Thiamin diphosphate | cytosol | - | (99287.1.peg.3766 and 946034.3.peg.1461) or (99287.1.peg.3669 and 99287.1.peg.3670) or (946034.3.peg.4525 and 946034.3.peg.4526) | -
LPAMS: Lipoamide synthase | S-Acetyldihydrolipoamide + Thiamine diphosphate → Hydroxy ethyl Thiamin diphosphate + lipoamide | cytosol | - | 99287.1.peg.150 | -
ALACI: (S)-2-Acetolactate isomerase | (S)-2-Acetolactate ⇌ 2-Oxo-3-hydroxyisovalerate | cytosol | - | 99287.1.peg.3774 | -
KARA3: ketol-acid reductoisomerase (2,3-dihydroxy-3-methylbutanoate) | (R)-2,3-Dihydroxy-3-methylbutanoate + NADP+ ⇌ 2-Oxo-3-hydroxyisovalerate + H+ + NADPH | cytosol | - | 99287.1.peg.3774 | -
MACCOAT: 2-Methylacetyl-CoA thiolase | 2-methylacetoacetyl-CoA(4-) + CoA → Acetyl-CoA + Propanoyl-CoA | cytosol | 2.3.1.16, 2.3.1.9 | 99287.1.peg.2312 or 99287.1.peg.3841 | -
MMSAD2: methylmalonate-semialdehyde dehydrogenase (propanol) | CoA + NAD+ + Propanal → H+ + NADH + Propanoyl-CoA | cytosol | 1.2.1.87 | 99287.1.peg.1976 | -
MMSAD3: methylmalonate-semialdehyde dehydrogenase (malonic semialdehyde) | CoA + 3-oxopropanoate + NAD+ → Acetyl-CoA + CO2 + NADH | cytosol | 1.2.1, 1.2.1.18, 1.2.1.27 | 99287.1.peg.4255 | -